2-Oxocarboxylic acid metabolism - Mycobacterium intracellulare ATCC 13950
KEGG pathway mia01210
Organism: Mycobacterium intracellulare ATCC 13950 (Prokaryotes > Bacteria > Actinomycetota > Mycobacterium)
The steps and any description are KEGG's general ones. This genome's genes are matched to them by orthology.
Class: Pathway map

## Valine/isoleucine biosynthesis, pyruvate => valine / 2-oxobutanoate => isoleucine (module M00019, complete in this genome)
Step 1: Pyruvate => (S)-2-Acetolactate. (S)-2-Acetolactate + CO2 <=> 2 Pyruvate (R00226, EC 2.2.1.6). Catalysed by acetolactate synthase I/II/III large subunit: OCU_05610, OCU_36300, OCU_36750, OCU_42910, OCU_48430, OCU_50250; acetolactate synthase I/III small subunit: OCU_36740.
Step 2: (S)-2-Acetolactate <=> 3-Hydroxy-3-methyl-2-oxobutanoic acid (R05071, EC 1.1.1.86). Catalysed by ketol-acid reductoisomerase: OCU_36730.
Step 3: 3-Hydroxy-3-methyl-2-oxobutanoic acid => (R)-2,3-Dihydroxy-3-methylbutanoate. (R)-2,3-Dihydroxy-3-methylbutanoate + NADP+ <=> 3-Hydroxy-3-methyl-2-oxobutanoic acid + NADPH + H+ (R04440, EC 1.1.1.86). Catalysed by ketol-acid reductoisomerase: OCU_36730.
- Alternative to steps 2-3: (S)-2-Acetolactate => (R)-2,3-Dihydroxy-3-methylbutanoate. (R)-2,3-Dihydroxy-3-methylbutanoate + NADP+ <=> (S)-2-Acetolactate + NADPH + H+ (R04439, EC 1.1.1.86). Catalysed by ketol-acid reductoisomerase: OCU_36730.
Step 4: (R)-2,3-Dihydroxy-3-methylbutanoate => 3-Methyl-2-oxobutanoic acid. (R)-2,3-Dihydroxy-3-methylbutanoate <=> 3-Methyl-2-oxobutanoic acid + H2O (R04441, EC 4.2.1.9). Catalysed by dihydroxy-acid dehydratase: OCU_49020.
Step 5: 3-Methyl-2-oxobutanoic acid <=> L-Valine. L-Valine + 2-Oxoglutarate <=> 3-Methyl-2-oxobutanoic acid + L-Glutamate (R01214, EC 2.6.1.42). Catalysed by branched-chain amino acid aminotransferase: OCU_22500.
Step 6: New starting compound: 2-Oxobutanoate => (S)-2-Aceto-2-hydroxybutanoate. Pyruvate + 2-Oxobutanoate <=> (S)-2-Aceto-2-hydroxybutanoate + CO2 (R08648, EC 2.2.1.6). Catalysed by acetolactate synthase I/II/III large subunit: OCU_05610, OCU_36300, OCU_36750, OCU_42910, OCU_48430, OCU_50250; acetolactate synthase I/III small subunit: OCU_36740.
Step 7: (S)-2-Aceto-2-hydroxybutanoate <=> (R)-3-Hydroxy-3-methyl-2-oxopentanoate (R05069, EC 1.1.1.86). Catalysed by ketol-acid reductoisomerase: OCU_36730.
Step 8: (R)-3-Hydroxy-3-methyl-2-oxopentanoate => (R)-2,3-Dihydroxy-3-methylpentanoate. (R)-2,3-Dihydroxy-3-methylpentanoate + NADP+ <=> (R)-3-Hydroxy-3-methyl-2-oxopentanoate + NADPH + H+ (R05068, EC 1.1.1.86). Catalysed by ketol-acid reductoisomerase: OCU_36730.
Step 9: (R)-2,3-Dihydroxy-3-methylpentanoate => (S)-3-Methyl-2-oxopentanoic acid. (R)-2,3-Dihydroxy-3-methylpentanoate <=> (S)-3-Methyl-2-oxopentanoic acid + H2O (R05070, EC 4.2.1.9). Catalysed by dihydroxy-acid dehydratase: OCU_49020.
Step 10: (S)-3-Methyl-2-oxopentanoic acid <=> L-Isoleucine. L-Isoleucine + 2-Oxoglutarate <=> (S)-3-Methyl-2-oxopentanoic acid + L-Glutamate (R02199, EC 2.6.1.42). Catalysed by branched-chain amino acid aminotransferase: OCU_22500.

## Citrate cycle, first carbon oxidation, oxaloacetate => 2-oxoglutarate (module M00010, complete in this genome)
Step 1: Oxaloacetate + Acetyl-CoA => Citrate. Citrate + CoA <=> Acetyl-CoA + H2O + Oxaloacetate (R00351, EC 2.3.3.1, 2.3.3.5). Catalysed by citrate synthase: OCU_03040, OCU_08920, OCU_08960.
Step 2: Citrate => Isocitrate. Citrate <=> cis-Aconitate + H2O (R01325, EC 4.2.1.3). Catalysed by aconitate hydratase: OCU_31440. Then: Isocitrate <=> cis-Aconitate + H2O (R01900, EC 4.2.1.3). Catalysed by aconitate hydratase: OCU_31440. Alternatively: Citrate <=> Isocitrate (R01324, EC 4.2.1.3). Catalysed by aconitate hydratase: OCU_31440.
Step 3: Isocitrate => 2-Oxoglutarate. Isocitrate + NADP+ <=> Oxalosuccinate + NADPH + H+ (R01899, EC 1.1.1.42). Catalysed by isocitrate dehydrogenase: OCU_41700, OCU_41710. Then: Oxalosuccinate <=> 2-Oxoglutarate + CO2 (R00268, EC 1.1.1.42). Catalysed by isocitrate dehydrogenase: OCU_41700, OCU_41710. Alternatively: Isocitrate + NADP+ <=> 2-Oxoglutarate + CO2 + NADPH + H+ (R00267, EC 1.1.1.42). Catalysed by isocitrate dehydrogenase: OCU_41700, OCU_41710.

## Ornithine biosynthesis, glutamate => ornithine (module M00028, complete in this genome)
Step 1: L-Glutamate => N-Acetyl-L-glutamate. Acetyl-CoA + L-Glutamate <=> CoA + N-Acetyl-L-glutamate (R00259, EC 2.3.1.1). Catalysed by amino-acid N-acetyltransferase: OCU_34710; glutamate N-acetyltransferase / amino-acid N-acetyltransferase: OCU_29450; N-acetylglutamate synthase: OCU_46000.
Step 2: N-Acetyl-L-glutamate => N-Acetyl-L-glutamate 5-phosphate. ATP + N-Acetyl-L-glutamate <=> ADP + N-Acetyl-L-glutamate 5-phosphate (R02649, EC 2.7.2.8). Catalysed by acetylglutamate kinase: OCU_29440.
Step 3: N-Acetyl-L-glutamate 5-phosphate => N-Acetyl-L-glutamate 5-semialdehyde. N-Acetyl-L-glutamate 5-semialdehyde + Orthophosphate + NADP+ <=> N-Acetyl-L-glutamate 5-phosphate + NADPH + H+ (R03443, EC 1.2.1.38). Catalysed by N-acetyl-gamma-glutamyl-phosphate reductase: OCU_29460.
Step 4: N-Acetyl-L-glutamate 5-semialdehyde => N-Acetylornithine. N-Acetylornithine + 2-Oxoglutarate <=> N-Acetyl-L-glutamate 5-semialdehyde + L-Glutamate (R02283, EC 2.6.1.11). Catalysed by acetylornithine/N-succinyldiaminopimelate aminotransferase: OCU_29430.
Step 5: N-Acetylornithine => L-Ornithine. N-Acetylornithine + L-Glutamate <=> L-Ornithine + N-Acetyl-L-glutamate (R02282, EC 2.3.1.35). Catalysed by glutamate N-acetyltransferase / amino-acid N-acetyltransferase: OCU_29450.

## Leucine biosynthesis, 2-oxoisovalerate => 2-oxoisocaproate (module M00432, complete in this genome)
Step 1: 3-Methyl-2-oxobutanoic acid + Acetyl-CoA => alpha-Isopropylmalate. alpha-Isopropylmalate + CoA <=> Acetyl-CoA + 3-Methyl-2-oxobutanoic acid + H2O (R01213, EC 2.3.3.13). Catalysed by 2-isopropylmalate synthase: OCU_03520.
Step 2: alpha-Isopropylmalate => (2R,3S)-3-Isopropylmalate. alpha-Isopropylmalate <=> 2-Isopropylmaleate + H2O (R03968, EC 4.2.1.33). Catalysed by 3-isopropylmalate/(R)-2-methylmalate dehydratase large subunit: OCU_36620; 3-isopropylmalate/(R)-2-methylmalate dehydratase small subunit: OCU_36610. Then: (2R,3S)-3-Isopropylmalate <=> 2-Isopropylmaleate + H2O (R04001, EC 4.2.1.33). Catalysed by 3-isopropylmalate/(R)-2-methylmalate dehydratase large subunit: OCU_36620; 3-isopropylmalate/(R)-2-methylmalate dehydratase small subunit: OCU_36610.
Step 3: (2R,3S)-3-Isopropylmalate => 4-Methyl-2-oxopentanoate. (2R,3S)-3-Isopropylmalate + NAD+ <=> (2S)-2-Isopropyl-3-oxosuccinate + NADH + H+ (R04426, EC 1.1.1.85). Catalysed by 3-isopropylmalate dehydrogenase: OCU_36690. Then: 4-Methyl-2-oxopentanoate + CO2 <=> (2S)-2-Isopropyl-3-oxosuccinate (R01652). Non-enzymatic.

## Isoleucine biosynthesis, pyruvate => 2-oxobutanoate (module M00535, partly present)
Step 1: Pyruvate => (R)-2-Methylmalate. Reaction R07399. No gene is listed for this step.
Step 2: (R)-2-Methylmalate => 2-Methylmaleate. (R)-2-Methylmalate <=> 2-Methylmaleate + H2O (R03896, EC 4.2.1.35). Catalysed by 3-isopropylmalate/(R)-2-methylmalate dehydratase large subunit: OCU_36620; 3-isopropylmalate/(R)-2-methylmalate dehydratase small subunit: OCU_36610.
Step 3: 2-Methylmaleate => D-erythro-3-Methylmalate. 2-Methylmaleate + H2O <=> D-erythro-3-Methylmalate (R03898, EC 4.2.1.35). Catalysed by 3-isopropylmalate/(R)-2-methylmalate dehydratase large subunit: OCU_36620; 3-isopropylmalate/(R)-2-methylmalate dehydratase small subunit: OCU_36610.
Step 4: D-erythro-3-Methylmalate => 2-Oxobutanoate. 2-Oxobutanoate + CO2 + NADH + H+ <=> D-erythro-3-Methylmalate + NAD+ (R00994, EC 1.1.1.85). Catalysed by 3-isopropylmalate dehydrogenase: OCU_36690.

## Further reactions
- L-Aspartate => 4-Phospho-L-aspartate. ATP + L-Aspartate <=> ADP + 4-Phospho-L-aspartate (R00480, EC 2.7.2.4). Catalysed by aspartate kinase: OCU_03530.
- 4-Phospho-L-aspartate => L-Aspartate 4-semialdehyde. L-Aspartate 4-semialdehyde + Orthophosphate + NADP+ <=> 4-Phospho-L-aspartate + NADPH + H+ (R02291, EC 1.2.1.11). Catalysed by aspartate-semialdehyde dehydrogenase: OCU_03540.
- 2-Oxoglutarate <=> L-Glutamate. L-Alanine + 2-Oxoglutarate <=> Pyruvate + L-Glutamate (R00258, EC 2.6.1.2). Catalysed by alanine-synthesizing transaminase: OCU_46970.
- 2-Oxoglutarate => Succinyl-CoA. 2 Reduced ferredoxin + Succinyl-CoA + CO2 + 2 H+ <=> 2 Oxidized ferredoxin + 2-Oxoglutarate + CoA (R01197, EC 1.2.7.11, 1.2.7.3). Catalysed by 2-oxoglutarate/2-oxoacid ferredoxin oxidoreductase subunit alpha: OCU_17980; 2-oxoglutarate/2-oxoacid ferredoxin oxidoreductase subunit beta: OCU_17990.
- 2-Oxoglutarate => Succinyl-CoA. 2-Oxoglutarate + CoA + NAD+ <=> Succinyl-CoA + CO2 + NADH + H+ (R08549, EC 1.2.1.105). Catalysed by dihydrolipoyl dehydrogenase: OCU_45540; multifunctional 2-oxoglutarate metabolism enzyme: OCU_12900.
- 2-Oxoadipate => Glutaryl-CoA. 2-Oxoadipate + CoA + NAD+ <=> Glutaryl-CoA + CO2 + NADH + H+ (R01933, EC 1.2.1.-). Catalysed by dihydrolipoyl dehydrogenase: OCU_45540.
- Pyruvate => Acetyl-CoA. Pyruvate + CoA + NAD+ <=> Acetyl-CoA + CO2 + NADH + H+ (R00209, EC 1.2.1.104). Catalysed by pyruvate dehydrogenase E1 component: OCU_22010; dihydrolipoyl dehydrogenase: OCU_45540; pyruvate dehydrogenase E2 component (dihydrolipoyllysine-residue acetyltransferase): OCU_22430.
- Pyruvate => Acetyl-CoA. 2 Reduced ferredoxin + Acetyl-CoA + CO2 + 2 H+ <=> 2 Oxidized ferredoxin + Pyruvate + CoA (R01196, EC 1.2.7.11). Catalysed by 2-oxoglutarate/2-oxoacid ferredoxin oxidoreductase subunit alpha: OCU_17980; 2-oxoglutarate/2-oxoacid ferredoxin oxidoreductase subunit beta: OCU_17990.
- 3-Methyl-2-oxobutanoic acid => 2-Methylpropanoyl-CoA. 3-Methyl-2-oxobutanoic acid + CoA + NAD+ <=> 2-Methylpropanoyl-CoA + CO2 + NADH + H+ (R01210, EC 1.2.1.25). Catalysed by 2-oxoisovalerate dehydrogenase E1 component subunit alpha: OCU_17630; 2-oxoisovalerate dehydrogenase E1 component subunit beta: OCU_17640; dihydrolipoyl dehydrogenase: OCU_45540; 2-oxoisovalerate dehydrogenase E2 component (dihydrolipoyl transacylase): OCU_17650.
- 2-Oxobutanoate <=> (S)-2-Aminobutanoate. (S)-2-Aminobutanoate + 2-Oxoglutarate <=> 2-Oxobutanoate + L-Glutamate (R10991, EC 2.6.1.42). Catalysed by branched-chain amino acid aminotransferase: OCU_22500.
- (S)-3-Methyl-2-oxopentanoic acid => (S)-2-Methylbutanoyl-CoA. (S)-3-Methyl-2-oxopentanoic acid + CoA + NAD+ <=> (S)-2-Methylbutanoyl-CoA + CO2 + NADH + H+ (R03171, EC 1.2.1.25). Catalysed by 2-oxoisovalerate dehydrogenase E1 component subunit alpha: OCU_17630; 2-oxoisovalerate dehydrogenase E1 component subunit beta: OCU_17640; dihydrolipoyl dehydrogenase: OCU_45540; 2-oxoisovalerate dehydrogenase E2 component (dihydrolipoyl transacylase): OCU_17650.
- alpha-Isopropylmalate => (2R,3S)-3-Isopropylmalate. (2R,3S)-3-Isopropylmalate <=> alpha-Isopropylmalate (R10170, EC 4.2.1.33). Catalysed by 3-isopropylmalate/(R)-2-methylmalate dehydratase large subunit: OCU_36620; 3-isopropylmalate/(R)-2-methylmalate dehydratase small subunit: OCU_36610.
- (2R,3S)-3-Isopropylmalate => 4-Methyl-2-oxopentanoate. (2R,3S)-3-Isopropylmalate + NAD+ <=> 4-Methyl-2-oxopentanoate + CO2 + NADH + H+ (R10052, EC 1.1.1.85). Catalysed by 3-isopropylmalate dehydrogenase: OCU_36690.
- 4-Methyl-2-oxopentanoate <=> L-Leucine. L-Leucine + 2-Oxoglutarate <=> 4-Methyl-2-oxopentanoate + L-Glutamate (R01090, EC 2.6.1.42). Catalysed by branched-chain amino acid aminotransferase: OCU_22500.
- 4-Methyl-2-oxopentanoate => 3-Methylbutanoyl-CoA. 4-Methyl-2-oxopentanoate + CoA + NAD+ <=> 3-Methylbutanoyl-CoA + CO2 + NADH + H+ (R01651, EC 1.2.1.25). Catalysed by 2-oxoisovalerate dehydrogenase E1 component subunit alpha: OCU_17630; 2-oxoisovalerate dehydrogenase E1 component subunit beta: OCU_17640; dihydrolipoyl dehydrogenase: OCU_45540; 2-oxoisovalerate dehydrogenase E2 component (dihydrolipoyl transacylase): OCU_17650.
- 2-(2'-Methylthio)ethylmalic acid <=> 3-(2'-Methylthio)ethylmalic acid (R08620, EC 4.2.1.170). Catalysed by 3-isopropylmalate/(R)-2-methylmalate dehydratase large subunit: OCU_36620.
- Links 2-Oxo-5-methylthiopentanoic acid and Homomethionine. 2-Oxo-5-methylthiopentanoic acid + L-Amino acid <=> Homomethionine + 2-Oxo acid (R08622, EC 2.6.1.-). Catalysed by branched-chain amino acid aminotransferase: OCU_22500.
- 2-(3'-Methylthio)propylmalic acid <=> 3-(3'-Methylthio)propylmalic acid (R08624, EC 4.2.1.170). Catalysed by 3-isopropylmalate/(R)-2-methylmalate dehydratase large subunit: OCU_36620.
- Links 2-Oxo-6-methylthiohexanoic acid and Dihomomethionine. 2-Oxo-6-methylthiohexanoic acid + L-Amino acid <=> Dihomomethionine + 2-Oxo acid (R08626, EC 2.6.1.-). Catalysed by branched-chain amino acid aminotransferase: OCU_22500.
- 2-(4'-Methylthio)butylmalic acid <=> 3-(4'-Methylthio)butylmalic acid (R08628, EC 4.2.1.170). Catalysed by 3-isopropylmalate/(R)-2-methylmalate dehydratase large subunit: OCU_36620.
- 2-(5'-Methylthio)pentylmalic acid <=> 3-(5'-Methylthio)pentylmalic acid (R08634, EC 4.2.1.170). Catalysed by 3-isopropylmalate/(R)-2-methylmalate dehydratase large subunit: OCU_36620.
- 2-(6'-Methylthio)hexylmalic acid <=> 3-(6'-Methylthio)hexylmalic acid (R08641, EC 4.2.1.170). Catalysed by 3-isopropylmalate/(R)-2-methylmalate dehydratase large subunit: OCU_36620.
- 2-(7'-Methylthio)heptylmalic acid <=> 3-(7'-Methylthio)heptylmalic acid (R08645, EC 4.2.1.170). Catalysed by 3-isopropylmalate/(R)-2-methylmalate dehydratase large subunit: OCU_36620.

## Modules complete in this genome
- Valine/isoleucine biosynthesis, pyruvate => valine / 2-oxobutanoate => isoleucine (M00019)
- Ornithine biosynthesis, glutamate => ornithine (M00028)
- Citrate cycle, first carbon oxidation, oxaloacetate => 2-oxoglutarate (M00010)
- Citrate cycle, second carbon oxidation, 2-oxoglutarate => oxaloacetate (M00011)
- Leucine biosynthesis, 2-oxoisovalerate => 2-oxoisocaproate (M00432)
- Pyruvate oxidation, pyruvate => acetyl-CoA (M00307)
